One subsystem of SRR9275396.asm1 (Gibbons-Lab/2021_microbiome_course_data), a genome-scale metabolic model of an organism or community that the file does not name: 7 reactions and 1 gene.
The model file names no subsystems; reactions are grouped by the subsystem or pathway that their identifiers have in BiGG, VMH, KEGG or MetaCyc, so a group may be only a fragment of its pathway.

1. Hydrolysis of galactomannan
   Galactomannan(n=4 repeat units mannose, alpha-1,4 man) + 3 H2O → D-Galactose + 3 D-Mannose  (cytosol)
   Genes: k141_100_22
   MetaNetX MNXR99988

2. Hydrolysis of galactomannan
   Galactomannan(n=6 repeat units mannose, alpha-1,4 man) + 5 H2O → 2 D-Galactose + 4 D-Mannose  (cytosol)
   Genes: k141_100_22
   MetaNetX MNXR99990

3. Hydrolysis of glucomannan
   Glucomannan (n=4 repeat units, glc beta-1,4 man) + 3 H2O → D-Glucose + 3 D-Mannose  (cytosol)
   Genes: k141_100_22
   MetaNetX MNXR100181

4. Hydrolysis of glucomannan
   Glucomannan (n=6 repeat units, glc beta-1,4 man) + 5 H2O → 2 D-Glucose + 4 D-Mannose  (cytosol)
   Genes: k141_100_22
   MetaNetX MNXR100183

5. Mannase
   H2O + Mannotetraose → D-Mannose + Mannotriose (beta-1,4)  (cytosol)
   Genes: k141_100_22
   MetaNetX MNXR101388

6. Mannase
   H2O + Mannotriose (beta-1,4) → D-Mannose + Mannobiose (beta-1,4)  (cytosol)
   Genes: k141_100_22
   MetaNetX MNXR101387

7. Mannase
   H2O + Mannobiose (beta-1,4) → 2 D-Mannose  (cytosol)
   Genes: k141_100_22
   MetaNetX MNXR101386

Subsystem: Mannan Metabolism